Pathway: Microbial metabolism in diverse environments - Taylorella asinigenitalis 14/45
KEGG pathway tat01120
Organism: Taylorella asinigenitalis 14/45 (Prokaryotes > Bacteria > Betaproteobacteria > Taylorella)
Derived from the reference map by orthology, which does not show that the pathway is active here.
Class: Pathway map

## Reductive pentose phosphate cycle (Calvin cycle) (module M00165, partly present)
1. CO2 + D-Ribulose 1,5-bisphosphate <=> 3-Phospho-D-glycerate. Reaction R00024. No gene is listed for this step.
2. 3-Phospho-D-glycerate <=> 3-Phospho-D-glyceroyl phosphate. ATP + 3-Phospho-D-glycerate <=> ADP + 3-Phospho-D-glyceroyl phosphate (R01512, EC 2.7.2.3). Catalysed by phosphoglycerate kinase: pgk (KUM_1062).
3. 3-Phospho-D-glyceroyl phosphate <=> D-Glyceraldehyde 3-phosphate. D-Glyceraldehyde 3-phosphate + Orthophosphate + NAD+ <=> 3-Phospho-D-glyceroyl phosphate + NADH + H+ (R01061, EC 1.2.1.12). Catalysed by glyceraldehyde 3-phosphate dehydrogenase (phosphorylating): gap (KUM_1061).
4. D-Glyceraldehyde 3-phosphate <=> Glycerone phosphate (R01015, EC 5.3.1.1). Catalysed by triosephosphate isomerase (TIM): tpi (KUM_0504).
5. D-Glyceraldehyde 3-phosphate + Glycerone phosphate <=> D-Fructose 1,6-bisphosphate. D-Fructose 1,6-bisphosphate <=> Glycerone phosphate + D-Glyceraldehyde 3-phosphate (R01068, EC 4.1.2.13). Catalysed by fructose-bisphosphate aldolase, class II: fba (KUM_1064).
6. D-Fructose 1,6-bisphosphate <=> D-Fructose 6-phosphate. D-Fructose 1,6-bisphosphate + H2O <=> D-Fructose 6-phosphate + Orthophosphate (R00762, EC 3.1.3.11). Catalysed by fructose-1,6-bisphosphatase I: fbp (KUM_1189).
7. D-Fructose 6-phosphate + D-Glyceraldehyde 3-phosphate <=> D-Erythrose 4-phosphate + D-Xylulose 5-phosphate (R01067, EC 2.2.1.1). Catalysed by transketolase: tktA (KUM_1060).
8. D-Erythrose 4-phosphate + Glycerone phosphate <=> Sedoheptulose 1,7-bisphosphate. Sedoheptulose 1,7-bisphosphate <=> Glycerone phosphate + D-Erythrose 4-phosphate (R01829, EC 4.1.2.13). Catalysed by fructose-bisphosphate aldolase, class II: fba.
9. From the product of step 7: D-Erythrose 4-phosphate + D-Fructose 6-phosphate <=> Sedoheptulose 7-phosphate + D-Glyceraldehyde 3-phosphate. Reaction R08575. No gene is listed for this step.
10. From the product of step 8: Sedoheptulose 1,7-bisphosphate <=> Sedoheptulose 7-phosphate. Reaction R01845. No gene is listed for this step.
11. Sedoheptulose 7-phosphate + D-Glyceraldehyde 3-phosphate <=> D-Ribose 5-phosphate + D-Xylulose 5-phosphate (R01641, EC 2.2.1.1). Catalysed by transketolase: tktA.
12. D-Ribose 5-phosphate <=> D-Ribulose 5-phosphate (R01056, EC 5.3.1.6). Catalysed by ribose 5-phosphate isomerase A: rpiA (KUM_0979).
13. From the product of step 11: D-Xylulose 5-phosphate <=> D-Ribulose 5-phosphate. D-Ribulose 5-phosphate <=> D-Xylulose 5-phosphate (R01529, EC 5.1.3.1). Catalysed by ribulose-phosphate 3-epimerase: cbbeP (KUM_1370).
14. D-Ribulose 5-phosphate <=> D-Ribulose 1,5-bisphosphate. Reaction R01523. No gene is listed for this step.

## Reductive citrate cycle (Arnon-Buchanan cycle) (module M00173, partly present)
1. Acetyl-CoA <=> Pyruvate. Reaction R01196 or R10866. No gene is listed for this step.
2. Pyruvate <=> Phosphoenolpyruvate. ATP + Pyruvate + H2O <=> AMP + Phosphoenolpyruvate + Orthophosphate (R00199, EC 2.7.9.2). Catalysed by pyruvate, water dikinase: pps (KUM_0086).
3. Phosphoenolpyruvate <=> Oxaloacetate. Reaction R00345. No gene is listed for this step.
4. Oxaloacetate <=> (S)-Malate. (S)-Malate + NAD+ <=> Oxaloacetate + NADH + H+ (R00342, EC 1.1.1.37). Catalysed by malate dehydrogenase: KUM_0429.
5. (S)-Malate <=> Fumarate. (S)-Malate <=> Fumarate + H2O (R01082, EC 4.2.1.2). Catalysed by fumarate hydratase, class I: fumA (KUM_0495).
6. Fumarate <=> Succinate. Quinone + Succinate <=> Hydroquinone + Fumarate (R02164, EC 1.3.5.1). Catalysed by succinate dehydrogenase flavoprotein subunit: sdhA (KUM_0432); succinate dehydrogenase iron-sulfur subunit: sdhB (KUM_0433); succinate dehydrogenase cytochrome b subunit: sdhC (KUM_0430); succinate dehydrogenase membrane anchor subunit: sdhD (KUM_0431).
7. Succinate <=> Succinyl-CoA. ATP + Succinate + CoA <=> ADP + Orthophosphate + Succinyl-CoA (R00405, EC 6.2.1.5). Catalysed by succinyl-CoA synthetase alpha subunit: sucD (KUM_0810); succinyl-CoA synthetase beta subunit: sucCD (KUM_0811).
8. Succinyl-CoA <=> 2-Oxoglutarate. Reaction R01197. No gene is listed for this step.
9. 2-Oxoglutarate <=> Isocitrate. Isocitrate + NADP+ <=> 2-Oxoglutarate + CO2 + NADPH + H+ (R00267, EC 1.1.1.42). Catalysed by isocitrate dehydrogenase: icd (KUM_0491).
10. Isocitrate <=> cis-Aconitate. Isocitrate <=> cis-Aconitate + H2O (R01900, EC 4.2.1.3). Catalysed by aconitate hydratase 2 / 2-methylisocitrate dehydratase: acnB (KUM_0364).
11. cis-Aconitate <=> Citrate. Citrate <=> cis-Aconitate + H2O (R01325, EC 4.2.1.3). Catalysed by aconitate hydratase 2 / 2-methylisocitrate dehydratase: acnB.
12. Citrate <=> (3S)-Citryl-CoA. Reaction R01322. No gene is listed for this step.
13. (3S)-Citryl-CoA <=> Oxaloacetate + Acetyl-CoA. Reaction R00354. No gene is listed for this step.

## Pentose phosphate pathway (Pentose phosphate cycle) (module M00004, partly present)
1. beta-D-Glucose 6-phosphate <=> D-Glucono-1,5-lactone 6-phosphate. Reaction R02736 or R10907. No gene is listed for this step.
2. D-Glucono-1,5-lactone 6-phosphate <=> 6-Phospho-D-gluconate. Reaction R02035. No gene is listed for this step.
3. 6-Phospho-D-gluconate <=> D-Ribulose 5-phosphate. Reaction R01528 or R10221. No gene is listed for this step.
4. D-Ribulose 5-phosphate <=> D-Xylulose 5-phosphate. Reaction R01529 (cbbeP), as in step 13 of module M00165.
5. From the product of step 3: D-Ribulose 5-phosphate <=> D-Ribose 5-phosphate. Reaction R01056 (rpiA), as in step 12 of module M00165.
6. D-Ribose 5-phosphate + D-Xylulose 5-phosphate <=> Sedoheptulose 7-phosphate + D-Glyceraldehyde 3-phosphate. Reaction R01641 (tktA), as in step 11 of module M00165.
7. Sedoheptulose 7-phosphate + D-Glyceraldehyde 3-phosphate <=> D-Erythrose 4-phosphate + D-Fructose 6-phosphate. Reaction R08575. No gene is listed for this step.
8. D-Erythrose 4-phosphate + D-Xylulose 5-phosphate <=> D-Fructose 6-phosphate + D-Glyceraldehyde 3-phosphate. Reaction R01067 (tktA), as in step 7 of module M00165.
9. D-Fructose 6-phosphate <=> alpha-D-Glucose 6-phosphate. alpha-D-Glucose 6-phosphate <=> D-Fructose 6-phosphate (R13199, EC 5.3.1.9). Catalysed by glucose-6-phosphate isomerase: pgi (KUM_0656).
10. alpha-D-Glucose 6-phosphate <=> beta-D-Glucose 6-phosphate (R02739, EC 5.3.1.9). Catalysed by glucose-6-phosphate isomerase: pgi.

## Further reactions
- Acetyl-CoA <=> Malonyl-CoA. ATP + Acetyl-CoA + HCO3- <=> ADP + Orthophosphate + Malonyl-CoA (R00742, EC 6.4.1.2). Catalysed by acetyl-CoA carboxylase, biotin carboxylase subunit: fabG (KUM_1006); acetyl-CoA carboxylase carboxyl transferase subunit alpha: accA (KUM_0378); acetyl-CoA carboxylase carboxyl transferase subunit beta: accD (KUM_0555); acetyl-CoA carboxylase biotin carboxyl carrier protein: fabE (KUM_1005).
- 2-Hydroxy-2,4-pentadienoate <=> 4-Hydroxy-2-oxopentanoate. 2-Hydroxy-2,4-pentadienoate + H2O <=> 4-Hydroxy-2-oxopentanoate (R02601, EC 4.2.1.80). Catalysed by 2-keto-4-pentenoate hydratase: KUM_0455.
- Oxaloacetate + Acetyl-CoA <=> Citrate. Citrate + CoA <=> Acetyl-CoA + H2O + Oxaloacetate (R00351, EC 2.3.3.1). Catalysed by citrate synthase: gltA (KUM_0435).
- Isocitrate <=> Oxalosuccinate. Isocitrate + NADP+ <=> Oxalosuccinate + NADPH + H+ (R01899, EC 1.1.1.42). Catalysed by isocitrate dehydrogenase: icd.
- Oxalosuccinate <=> 2-Oxoglutarate. Oxalosuccinate <=> 2-Oxoglutarate + CO2 (R00268, EC 1.1.1.42). Catalysed by isocitrate dehydrogenase: icd.
- 2-Oxoglutarate <=> L-Glutamate. L-Glutamate + NADP+ + H2O <=> 2-Oxoglutarate + Ammonia + NADPH + H+ (R00248, EC 1.4.1.4). Catalysed by glutamate dehydrogenase (NADP+): gdhA (KUM_0340).
- 5-Oxopentanoate <=> Glutarate. 5-Oxopentanoate + NAD+ + H2O <=> Glutarate + NADH + H+ (R02401, EC 1.2.1.20). Catalysed by succinate-semialdehyde dehydrogenase / glutarate-semialdehyde dehydrogenase: KUM_0064, gabD (KUM_0427).
- L-Pipecolate <=> (S)-2,3,4,5-Tetrahydropyridine-2-carboxylate. (S)-2,3,4,5-Tetrahydropyridine-2-carboxylate <=> L-Pipecolate (R08414). Catalysed by L-pipecolate oxidase: KUM_1353.
- L-2-Aminoadipate 6-semialdehyde <=> L-2-Aminoadipate (R13037). Catalysed by L-aminoadipate-semialdehyde dehydrogenase: KUM_1445.
- L-2-Aminoadipate <=> 2-Oxoadipate. L-2-Aminoadipate + 2-Oxoglutarate <=> 2-Oxoadipate + L-Glutamate (R01939, EC 2.6.1.39). Catalysed by 2-aminoadipate transaminase: KUM_1442.
- 2-Oxoadipate <=> (R)-2-Hydroxyglutarate. 2-Oxoadipate + Oxygen <=> (R)-2-Hydroxyglutarate + CO2 (R13011, EC 1.13.11.93). Catalysed by 2-oxoadipate dioxygenase/decarboxylase: KUM_1441.
- Glycine <=> L-Serine. 5,10-Methylenetetrahydrofolate + Glycine + H2O <=> Tetrahydrofolate + L-Serine (R00945, EC 2.1.2.1). Catalysed by glycine hydroxymethyltransferase: glyA (KUM_1022).
- 2-Phospho-D-glycerate <=> Phosphoenolpyruvate. 2-Phospho-D-glycerate <=> Phosphoenolpyruvate + H2O (R00658, EC 4.2.1.11). Catalysed by enolase 1/2/3: eno (KUM_1349).
- Acetate <=> Acetyl-CoA. ATP + Acetate + CoA <=> AMP + Diphosphate + Acetyl-CoA (R00235, EC 6.2.1.1). Catalysed by acetyl-CoA synthetase: KUM_0396.
- 10-Formyltetrahydrofolate <=> 5,10-Methenyltetrahydrofolate. 5,10-Methenyltetrahydrofolate + H2O <=> 10-Formyltetrahydrofolate + H+ (R01655, EC 3.5.4.9). Catalysed by methylenetetrahydrofolate dehydrogenase (NADP+) / methenyltetrahydrofolate cyclohydrolase: folD (KUM_0120).
- 5,10-Methenyltetrahydrofolate <=> 5,10-Methylenetetrahydrofolate. 5,10-Methylenetetrahydrofolate + NADP+ <=> 5,10-Methenyltetrahydrofolate + NADPH (R01220, EC 1.5.1.5). Catalysed by methylenetetrahydrofolate dehydrogenase (NADP+) / methenyltetrahydrofolate cyclohydrolase: folD.
- (2R)-3-Sulfolactate <=> 3-Sulfopyruvate. (2R)-3-Sulfolactate + NAD+ <=> 3-Sulfopyruvate + NADH + H+ (R07136, EC 1.1.1.37). Catalysed by malate dehydrogenase: KUM_0429.
- L-Aspartate <=> 4-Phospho-L-aspartate. ATP + L-Aspartate <=> ADP + 4-Phospho-L-aspartate (R00480, EC 2.7.2.4). Catalysed by aspartate kinase: ask (KUM_0370).
- 4-Phospho-L-aspartate <=> L-Aspartate 4-semialdehyde. L-Aspartate 4-semialdehyde + Orthophosphate + NADP+ <=> 4-Phospho-L-aspartate + NADPH + H+ (R02291, EC 1.2.1.11). Catalysed by aspartate-semialdehyde dehydrogenase: asd (KUM_0024).
- (S)-Malate <=> Pyruvate + CO2. (S)-Malate + NADP+ <=> Pyruvate + CO2 + NADPH + H+ (R00216, EC 1.1.1.40). Catalysed by malate dehydrogenase (oxaloacetate-decarboxylating)(NADP+): maeB (KUM_0460).
- Nitrite <=> Nitric oxide. Nitric oxide + H2O + Ferricytochrome c <=> Nitrite + Ferrocytochrome c + H+ (R00783, EC 1.7.2.1). Catalysed by nitrite reductase (NO-forming): nirK2 (KUM_0196).
- Nitrite <=> Nitric oxide. Nitric oxide + H2O + Oxidized azurin <=> Nitrite + Reduced azurin + H+ (R00785, EC 1.7.2.1). Catalysed by nitrite reductase (NO-forming): nirK2.
- Thiosulfate <=> Tetrathionate. 2 Thiosulfate + 2 Ferricytochrome c <=> Tetrathionate + 2 Ferrocytochrome c (R00029, EC 1.8.2.2). Catalysed by thiosulfate dehydrogenase: KUM_0655, KUM_1087.
- (Z)-But-2-ene-1,2,3-tricarboxylate <=> (2S,3R)-3-Hydroxybutane-1,2,3-tricarboxylate. (2S,3R)-3-Hydroxybutane-1,2,3-tricarboxylate <=> (Z)-But-2-ene-1,2,3-tricarboxylate + H2O (R04425, EC 4.2.1.99). Catalysed by aconitate hydratase 2 / 2-methylisocitrate dehydratase: acnB.
- Acetaldehyde <=> Acetate. Acetaldehyde + NAD+ + H2O <=> Acetate + NADH + H+ (R00710, EC 1.2.1.3). Catalysed by alcohol / (R,R)-butanediol / aldehyde dehydrogenase: adh (KUM_1324).
- Succinate <=> Succinyl-CoA. Succinyl-CoA + Acetate <=> Acetyl-CoA + Succinate (R10343, EC 2.8.3.18). Catalysed by succinyl-CoA:acetate CoA-transferase: KUM_1211.
- Pyruvate <=> Acetyl-CoA. Pyruvate + CoA + NAD+ <=> Acetyl-CoA + CO2 + NADH + H+ (R00209, EC 1.2.1.104). Catalysed by pyruvate dehydrogenase E1 component: aceE (KUM_0117); dihydrolipoyl dehydrogenase: lpdA (KUM_0115), odhL (KUM_0463); pyruvate dehydrogenase E2 component (dihydrolipoyllysine-residue acetyltransferase): aceF (KUM_0116).
- Succinate semialdehyde <=> Succinate. Succinate semialdehyde + NAD+ + H2O <=> Succinate + NADH + H+ (R00713, EC 1.2.1.16). Catalysed by succinate-semialdehyde dehydrogenase / glutarate-semialdehyde dehydrogenase: KUM_0064, gabD.
- Succinate semialdehyde <=> Succinate. Succinate semialdehyde + NADP+ + H2O <=> Succinate + NADPH + H+ (R00714, EC 1.2.1.16, 1.2.1.79). Catalysed by succinate-semialdehyde dehydrogenase / glutarate-semialdehyde dehydrogenase: KUM_0064, gabD.
- 2-Oxoglutarate <=> Succinyl-CoA. 2-Oxoglutarate + CoA + NAD+ <=> Succinyl-CoA + CO2 + NADH + H+ (R08549, EC 1.2.1.105). Catalysed by 2-oxoglutarate dehydrogenase E1 component: sucA (KUM_0461); dihydrolipoyl dehydrogenase: lpdA, odhL; 2-oxoglutarate dehydrogenase E2 component (dihydrolipoamide succinyltransferase): KUM_0462.
- L-Glutamate <=> L-Glutamyl-tRNA(Glu). tRNA(Glu) + L-Glutamate + ATP <=> L-Glutamyl-tRNA(Glu) + Diphosphate + AMP (R05578, EC 6.1.1.17). Catalysed by glutamyl-tRNA synthetase: gltX (KUM_1012).
- L-Glutamyl-tRNA(Glu) <=> (S)-4-Amino-5-oxopentanoate. L-Glutamyl-tRNA(Glu) + NADPH + H+ <=> (S)-4-Amino-5-oxopentanoate + tRNA(Glu) + NADP+ (R04109, EC 1.2.1.70). Catalysed by glutamyl-tRNA reductase: KUM_1406.
- (S)-4-Amino-5-oxopentanoate <=> 5-Aminolevulinate. 5-Aminolevulinate <=> (S)-4-Amino-5-oxopentanoate (R02272, EC 5.4.3.8). Catalysed by glutamate-1-semialdehyde 2,1-aminomutase: hemL (KUM_0993).
- 5-Aminolevulinate <=> Porphobilinogen. 2 5-Aminolevulinate <=> Porphobilinogen + 2 H2O (R00036, EC 4.2.1.24). Catalysed by porphobilinogen synthase: KUM_0172.
- Porphobilinogen <=> Hydroxymethylbilane. 4 Porphobilinogen + H2O <=> Hydroxymethylbilane + 4 Ammonia (R00084, EC 2.5.1.61). Catalysed by hydroxymethylbilane synthase: hemC (KUM_0808).
- Hydroxymethylbilane <=> Uroporphyrinogen III. Hydroxymethylbilane <=> Uroporphyrinogen III + H2O (R03165, EC 4.2.1.75). Catalysed by uroporphyrinogen-III synthase: hemD (KUM_0807).
- 3-Phospho-D-glycerate <=> 3-Phosphonooxypyruvate. 3-Phospho-D-glycerate + NAD+ <=> 3-Phosphonooxypyruvate + NADH + H+ (R01513, EC 1.1.1.95). Catalysed by D-3-phosphoglycerate dehydrogenase / 2-oxoglutarate reductase: serA (KUM_1162).
- D-Ribose 5-phosphate <=> 5-Phospho-alpha-D-ribose 1-diphosphate. ATP + D-Ribose 5-phosphate <=> AMP + 5-Phospho-alpha-D-ribose 1-diphosphate (R01049, EC 2.7.6.1). Catalysed by ribose-phosphate pyrophosphokinase: prs (KUM_1277).
- D-Lysine <=> 6-Amino-2-oxohexanoate. D-Lysine + 2-Oxo acid <=> 6-Amino-2-oxohexanoate + D-Amino acid (R02851, EC 2.6.1.21). Catalysed by D-alanine transaminase: KUM_0963.
- L-Serine <=> O-Acetyl-L-serine. L-Serine + Acetyl-CoA <=> O-Acetyl-L-serine + CoA (R00586, EC 2.3.1.30). Catalysed by serine O-acetyltransferase: KUM_1359.
- Hydrogen sulfide + O-Acetyl-L-serine <=> Acetate + L-Cysteine. O-Acetyl-L-serine + Hydrogen sulfide <=> L-Cysteine + Acetate (R00897, EC 2.5.1.47). Catalysed by cysteine synthase: KUM_0846.
- L-Serine <=> 5,10-Methylenetetrahydromethanopterin. L-Serine + 5,6,7,8-Tetrahydromethanopterin <=> 5,10-Methylenetetrahydromethanopterin + Glycine + H2O (R09099, EC 2.1.2.1). Catalysed by glycine hydroxymethyltransferase: glyA.
- 2-Phospho-D-glycerate <=> 3-Phospho-D-glycerate (R01518, EC 5.4.2.11). Catalysed by 2,3-bisphosphoglycerate-dependent phosphoglycerate mutase: gpmA (KUM_0713).
- alpha-D-Glucose 6-phosphate <=> beta-D-Fructose 6-phosphate (R02740, EC 5.3.1.9). Catalysed by glucose-6-phosphate isomerase: pgi.
- 3-Fumarylpyruvate <=> Fumarate + Pyruvate. 3-Fumarylpyruvate + H2O <=> Fumarate + Pyruvate (R01085, EC 3.7.1.20). Catalysed by fumarylpyruvate hydrolase: KUM_0773.
- 4-Hydroxybenzoate <=> Phenol. 4-Hydroxybenzoate <=> Phenol + CO2 (R01238, EC 4.1.1.61). Catalysed by flavin prenyltransferase: KUM_1410.
- D-Gluconic acid <=> 2-Keto-D-gluconic acid. D-Gluconic acid + FAD <=> 2-Keto-D-gluconic acid + FADH2 (R01741, EC 1.1.99.3). Catalysed by gluconate 2-dehydrogenase (acceptor) , cytochrome c subunit: adhB (KUM_1086).
- L-Aspartate 4-semialdehyde <=> (2S,4S)-4-Hydroxy-2,3,4,5-tetrahydrodipicolinate. L-Aspartate 4-semialdehyde + Pyruvate <=> (2S,4S)-4-Hydroxy-2,3,4,5-tetrahydrodipicolinate + H2O (R10147, EC 4.3.3.7). Catalysed by 4-hydroxy-tetrahydrodipicolinate synthase: dapA2 (KUM_0327).
- Ammonia <=> L-Glutamine. ATP + L-Glutamate + Ammonia <=> ADP + Orthophosphate + L-Glutamine (R00253, EC 6.3.1.2). Catalysed by glutamine synthetase: glnA (KUM_0285).
- Thiosulfate <=> Sulfite. Thiosulfate + Cyanide ion <=> Sulfite + Thiocyanate (R01931, EC 2.8.1.1). Catalysed by thiosulfate/3-mercaptopyruvate sulfurtransferase: KUM_0301.
- D-Glucose 1-phosphate <=> UDP-glucose. UTP + D-Glucose 1-phosphate <=> Diphosphate + UDP-glucose (R00289, EC 2.7.7.9). Catalysed by UTP--glucose-1-phosphate uridylyltransferase: gtaB (KUM_0657).
- O-Phospho-L-serine <=> L-Serine. O-Phospho-L-serine + H2O <=> L-Serine + Orthophosphate (R00582, EC 3.1.3.3). Catalysed by phosphoserine phosphatase: serB (KUM_0527).
- Ethanol <=> Acetaldehyde. Ethanol + NAD+ <=> Acetaldehyde + NADH + H+ (R00754, EC 1.1.1.1). Catalysed by alcohol / (R,R)-butanediol / aldehyde dehydrogenase: adh.
- D-Fructose 1-phosphate <=> Glycerone phosphate. D-Fructose 1-phosphate <=> Glycerone phosphate + D-Glyceraldehyde (R02568, EC 4.1.2.13). Catalysed by fructose-bisphosphate aldolase, class II: fba.
- D-Glucose 1-phosphate <=> alpha-D-Glucose 6-phosphate (R00959, EC 5.4.2.2). Catalysed by phosphomannomutase / phosphoglucomutase: KUM_1283.
- Pyridoxamine <=> Pyridoxal. Pyridoxamine + H2O + Oxygen <=> Pyridoxal + Ammonia + Hydrogen peroxide (R01710, EC 1.4.3.5). Catalysed by pyridoxamine 5'-phosphate oxidase: pdxH (KUM_1070).
- Pyridoxine <=> Pyridoxal. Pyridoxine + Oxygen <=> Pyridoxal + Hydrogen peroxide (R01711, EC 1.4.3.5). Catalysed by pyridoxamine 5'-phosphate oxidase: pdxH.
- L-Homoserine <=> O-Phospho-L-homoserine. ATP + L-Homoserine <=> ADP + O-Phospho-L-homoserine (R01771, EC 2.7.1.39). Catalysed by homoserine kinase type II: thrB (KUM_0014).
- O-Phospho-L-homoserine <=> L-Threonine. O-Phospho-L-homoserine + H2O <=> L-Threonine + Orthophosphate (R01466, EC 4.2.3.1). Catalysed by threonine synthase: thrC (KUM_0475).
- L-Homoserine <=> L-Aspartate 4-semialdehyde. L-Homoserine + NAD+ <=> L-Aspartate 4-semialdehyde + NADH + H+ (R01773, EC 1.1.1.3). Catalysed by homoserine dehydrogenase: KUM_0474.
- L-Homoserine <=> L-Aspartate 4-semialdehyde. L-Homoserine + NADP+ <=> L-Aspartate 4-semialdehyde + NADPH + H+ (R01775, EC 1.1.1.3). Catalysed by homoserine dehydrogenase: KUM_0474.
- L-Homoserine <=> O-Succinyl-L-homoserine. Succinyl-CoA + L-Homoserine <=> CoA + O-Succinyl-L-homoserine (R01777, EC 2.3.1.46). Catalysed by homoserine O-acetyltransferase/O-succinyltransferase: metX (KUM_1209).
- N-Succinyl-LL-2,6-diaminoheptanedioate <=> LL-2,6-Diaminoheptanedioate. N-Succinyl-LL-2,6-diaminoheptanedioate + H2O <=> Succinate + LL-2,6-Diaminoheptanedioate (R02734, EC 3.5.1.18). Catalysed by succinyl-diaminopimelate desuccinylase: dapE (KUM_0031).
- LL-2,6-Diaminoheptanedioate <=> meso-2,6-Diaminoheptanedioate (R02735, EC 5.1.1.7). Catalysed by diaminopimelate epimerase: dapF (KUM_0744).
- meso-2,6-Diaminoheptanedioate <=> L-Lysine. meso-2,6-Diaminoheptanedioate <=> L-Lysine + CO2 (R00451, EC 4.1.1.20). Catalysed by diaminopimelate decarboxylase: lysA (KUM_0166).
- O-Phospho-L-serine <=> 3-Phosphonooxypyruvate. O-Phospho-L-serine + 2-Oxoglutarate <=> 3-Phosphonooxypyruvate + L-Glutamate (R04173, EC 2.6.1.52). Catalysed by phosphoserine aminotransferase: serC (KUM_0418).
- 2,3,4,5-Tetrahydrodipicolinate <=> (2S,4S)-4-Hydroxy-2,3,4,5-tetrahydrodipicolinate. 2,3,4,5-Tetrahydrodipicolinate + NAD+ + H2O <=> (2S,4S)-4-Hydroxy-2,3,4,5-tetrahydrodipicolinate + NADH + H+ (R04198, EC 1.17.1.8). Catalysed by 4-hydroxy-tetrahydrodipicolinate reductase: dapB (KUM_0700).
- 2,3,4,5-Tetrahydrodipicolinate <=> (2S,4S)-4-Hydroxy-2,3,4,5-tetrahydrodipicolinate. 2,3,4,5-Tetrahydrodipicolinate + NADP+ + H2O <=> (2S,4S)-4-Hydroxy-2,3,4,5-tetrahydrodipicolinate + NADPH + H+ (R04199, EC 1.17.1.8). Catalysed by 4-hydroxy-tetrahydrodipicolinate reductase: dapB.
- 2,3,4,5-Tetrahydrodipicolinate <=> N-Succinyl-2-L-amino-6-oxoheptanedioate. Succinyl-CoA + 2,3,4,5-Tetrahydrodipicolinate + H2O <=> CoA + N-Succinyl-2-L-amino-6-oxoheptanedioate (R04365, EC 2.3.1.117). Catalysed by 2,3,4,5-tetrahydropyridine-2,6-dicarboxylate N-succinyltransferase: dapD (KUM_0032).
- N-Succinyl-LL-2,6-diaminoheptanedioate <=> N-Succinyl-2-L-amino-6-oxoheptanedioate. N-Succinyl-LL-2,6-diaminoheptanedioate + 2-Oxoglutarate <=> N-Succinyl-2-L-amino-6-oxoheptanedioate + L-Glutamate (R04475, EC 2.6.1.17). Catalysed by acetylornithine/N-succinyldiaminopimelate aminotransferase: argD (KUM_1157).
- Ethanol <=> Acetaldehyde. Ethanol + Ubiquinone <=> Acetaldehyde + Ubiquinol (R09479, EC 1.1.5.5). Catalysed by alcohol dehydrogenase (quinone), cytochrome c subunit: adhB.

## Other genes on the map
- fdx (KUM_0872): ferredoxin [K04755]
